Cofactor and Prosthetic Group Biosynthesis in an organism or community that the file does not name
Subsystem of SRR9220650.asm1 (Gibbons-Lab/2021_microbiome_course_data), a genome-scale metabolic model of an organism or community that the file does not name. It holds 165 reactions and 186 genes.
The model file names no subsystems; reactions are grouped by the subsystem or pathway that their identifiers have in BiGG, VMH, KEGG or MetaCyc, so a group may be only a fragment of its pathway.

- 4-aminobenzoyl-glutamate + H2O <=> 4-Aminobenzoate + L-Glutamate in the cytosol. P-aminobenzoyl-glutamate hydrolase, encoded by k141_46_7.
- 4-Aminobenzoate + 6-hydroxymethyl-dihydropterin pyrophosphate => Dihydropteroate + Diphosphate in the cytosol. Dihydropteroate synthase (EC 2.5.1.15), encoded by k141_28_93.
- ATP + Dihydropteroate + L-Glutamate => ADP + 7,8-Dihydrofolate + H+ + Phosphate in the cytosol. Dihydrofolate synthase (EC 6.3.2.12, 6.3.2.17), encoded by k141_79_80.
- 7,8-Dihydrofolate + H+ + NADPH <=> NADP+ + 5,6,7,8-Tetrahydrofolate in the cytosol. Dihydrofolate reductase (EC 1.5.1.3), encoded by k141_113_123 or k141_142_66 or k141_146_129 or k141_28_93 or k141_79_177.
- ATP + L-Cysteine + L-Glutamate => ADP + Gamma-L-Glutamyl-L-cysteine + H+ + Phosphate in the cytosol. Gamma-glutamylcysteine synthetase (EC 6.3.2.2), encoded by k141_113_285.
- ATP + Gamma-L-Glutamyl-L-cysteine + Glycine => ADP + Reduced glutathione + H+ + Phosphate in the cytosol. Glutathione synthetase (EC 6.3.2.3), encoded by k141_113_22.
- Formaldehyde + Reduced glutathione <=> Hydroxymethylglutathione in the cytosol. Formaldehyde glutathione ligase (spontaneous) (EC 4.4.1.22), spontaneous (no gene).
- Hydroxymethylglutathione + NAD+ <=> S-Formylglutathione + H+ + NADH in the cytosol. Formaldehyde dehydrogenase (EC 1.1.1.284), encoded by k141_105_136.
- S-Formylglutathione + H2O => Formate + Reduced glutathione + H+ in the cytosol. S-Formylglutathione hydralase (EC 3.1.2.12), encoded by k141_105_137 or k141_141_79.
- Oxidized glutathione + H+ + NADPH <=> 2 Reduced glutathione + NADP+ in the cytosol. Glutathione oxidoreductase (EC 1.8.1.7), encoded by k141_18_71 or k141_46_8 or k141_64_26 or (k141_142_114 and k141_64_26).
- ATP + L-Glutamate + TRNA (Glu) => AMP + L-Glutamyl-tRNA(Glu) + Diphosphate in the cytosol. Glutamyl-tRNA synthetase (EC 6.1.1.17, 6.1.1.24), encoded by k141_48_153 or k141_79_155.
- L-Glutamyl-tRNA(Glu) + H+ + NADPH => L-Glutamate 1-semialdehyde + NADP+ + TRNA (Glu) in the cytosol. Glutamyl-tRNA reductase (EC 1.2.1.70), encoded by k141_77_444.
- L-Glutamate 1-semialdehyde <=> 5-Amino-4-oxopentanoate in the cytosol. Glutamate-1-semialdehyde aminotransferase (EC 5.4.3.8), encoded by k141_146_245.
- 2 5-Amino-4-oxopentanoate => 2 H2O + H+ + Porphobilinogen in the cytosol. Porphobilinogen synthase (EC 4.2.1.24), encoded by k141_105_130.
- H2O + 4 Porphobilinogen => Hydroxymethylbilane + 4 Ammonium in the cytosol. Hydroxymethylbilane synthase (EC 2.5.1.61, 4.3.1.8), encoded by k141_107_64.
- Hydroxymethylbilane => H2O + Uroporphyrinogen III in the cytosol. Uroporphyrinogen-III synthase (EC 4.2.1.75), encoded by k141_107_65 or k141_64_153.
- 2 S-Adenosyl-L-methionine + Uroporphyrinogen III => 2 S-Adenosyl-L-homocysteine + Dihydrosirohydrochlorin + H+ in the cytosol. Uroporphyrinogen methyltransferase (EC 2.1.1.107), encoded by k141_107_66 or k141_64_153.
- Dihydrosirohydrochlorin + NAD+ => H+ + NADH + Sirohydrochlorin in the cytosol. Sirohydrochlorin dehydrogenase (NAD) (EC 1.3.1.76), encoded by k141_64_153.
- Fe2+ + Sirohydrochlorin => 3 H+ + Siroheme in the cytosol. Sirohydrochlorin ferrochelatase (EC 4.99.1.4), encoded by k141_64_153.
- 4 H+ + Uroporphyrinogen III => 4 CO2 + Coproporphyrinogen III in the cytosol. Uroporphyrinogen decarboxylase (uroporphyrinogen III) (EC 4.1.1.37), encoded by k141_133_18.
- Coproporphyrinogen III + 2 H+ + O2 => 2 CO2 + 2 H2O + Protoporphyrinogen IX in the cytosol. Coproporphyrinogen oxidase (O2 required) (EC 1.3.3.3), encoded by k141_113_14 or k141_79_185 or (k141_113_14 and k141_46_104).
- 1.5 O2 + Protoporphyrinogen IX => 3 H2O + Protoporphyrin in the cytosol. Protoporphyrinogen oxidase (aerobic) (EC 1.3.3.4), encoded by k141_107_1 or k141_77_446.
- Fe2+ + Protoporphyrin => 2 H+ + Protoheme in the cytosol. Ferrochelatase (EC 4.99.1.1), encoded by k141_105_29 or k141_77_189 or k141_79_180.
- Farnesyl diphosphate + H2O + Protoheme => Heme O C49H56FeN4O5 + Diphosphate in the cytosol. Heme O synthase (EC 2.5.1.-), encoded by k141_105_75.
- 3 Fumarate + Protoporphyrinogen IX => Protoporphyrin + 3 Succinate in the cytosol. Protoporphyrinogen oxidase (anaerobic) (EC 1.3.3.4), encoded by k141_107_1.
- 2 S-Adenosyl-L-methionine + Coproporphyrinogen III => 2 CO2 + 2 5'-Deoxyadenosine + 2 L-Methionine + Protoporphyrinogen IX in the cytosol. Oxygen Independent coproporphyrinogen-III oxidase (EC 1.3.98.3, 1.3.99.22), encoded by k141_113_14 or k141_46_104.
- 5'-Deoxyadenosine + H2O => 5'-deoxyribose + Adenine in the cytosol. 5'-deoxyadenosine nuclosidase, encoded by k141_146_250.
- L-Glutamate 1-semialdehyde + H2O + NADP+ => L-Glutamate + 2 H+ + NADPH in the cytosol. GSEALD, no gene assigned.
- L-Glutamate + 2-Oxo-3-hydroxy-4-phosphobutanoate <=> 2-Oxoglutarate + O-Phospho-4-hydroxy-L-threonine in the cytosol. O-Phospho-4-hydroxy-L-threonine:2-oxoglutarate aminotransferase (EC 2.6.1.52), encoded by k141_77_37.
- 2-Oxoglutarate + H+ + Thiamine diphosphate => CO2 + Succinate semialdehyde-thiamin diphosphate anion in the cytosol. 2-oxoglutarate decarboxylase (EC 4.1.1.71), encoded by k141_79_33.
- Isochorismate + Succinate semialdehyde-thiamin diphosphate anion => 2-Succinyl-6-hydroxy-2,4-cyclohexadiene-1-carboxylate + Pyruvate + Thiamine diphosphate in the cytosol. 2-succinyl-6-hydroxy-2,4-cyclohexadiene 1-carboxylate synthase, encoded by k141_79_33.
- 2-Succinyl-6-hydroxy-2,4-cyclohexadiene-1-carboxylate => H2O + O-Succinylbenzoate in the cytosol. O-succinylbenzoate-CoA synthase (EC 4.2.1.113), encoded by k141_79_30.
- ATP + CoA + O-Succinylbenzoate => AMP + Diphosphate + O-Succinylbenzoyl-CoA in the cytosol. O-succinylbenzoate-CoA ligase (EC 6.2.1.26), encoded by k141_146_118 or k141_79_29.
- H+ + O-Succinylbenzoyl-CoA => 1,4-dihydroxy-2-napthoyl-CoA + H2O in the cytosol. 1,4-dihydroxy-2-napthoyl-CoA synthase, encoded by k141_79_31.
- 1,4-dihydroxy-2-napthoyl-CoA + H2O => CoA + 1,4-Dihydroxy-2-naphthoate + H+ in the cytosol. 1,4-dihydroxy-2-napthoyl-CoA thioesterase, encoded by k141_142_145 or k141_48_206.
- 1,4-Dihydroxy-2-naphthoate + All-trans-Octaprenyl diphosphate => 2-Demethylmenaquinone 8 + CO2 + H+ + Diphosphate in the cytosol. 1,4-dihydroxy-2-naphthoate octaprenyltransferase, encoded by k141_152_110.
- 2-Demethylmenaquinone 8 + S-Adenosyl-L-methionine => S-Adenosyl-L-homocysteine + H+ + Menaquinone 8 in the cytosol. S-adenosylmethione:2-demethylmenaquinone methyltransferase, encoded by k141_107_16.
- L-Aspartate + Menaquinone 8 => H+ + Iminoaspartate + Menaquinol 8 in the cytosol. L-aspartate oxidase, encoded by k141_79_302.
- Dihydroxyacetone phosphate + Iminoaspartate => 2 H2O + Phosphate + Quinolinate in the cytosol. Quinolinate synthase (EC 2.5.1.72), encoded by k141_48_213.
- 2 H+ + 5-Phospho-alpha-D-ribose 1-diphosphate + Quinolinate => CO2 + Nicotinate D-ribonucleotide + Diphosphate in the cytosol. Nicotinate-nucleotide diphosphorylase (carboxylating) (EC 2.4.2.19), encoded by k141_146_191.
- 1,4-Dihydroxy-2-naphthoate + H+ + All-trans-Octaprenyl diphosphate => 2-Demethylmenaquinol 8 + CO2 + Diphosphate in the cytosol. 1,4-dihydroxy-2-naphthoate octaprenyltransferase (EC 2.5.1.74), encoded by k141_46_41 or k141_79_76.
- 2-Demethylmenaquinol 8 + S-Adenosyl-L-methionine => S-Adenosyl-L-homocysteine + H+ + Menaquinol 8 in the cytosol. S-adenosylmethione:2-demthylmenaquinole methyltransferase (menaquinone 8) (EC 2.1.1.163), encoded by k141_107_16.
- O-Succinylbenzoyl-CoA => CoA + 1,4-Dihydroxy-2-naphthoate in the cytosol. Naphthoate synthase (EC 4.1.3.36), encoded by k141_146_117 or k141_79_31.
- Glyceraldehyde 3-phosphate + H+ + Pyruvate => CO2 + 1-deoxy-D-xylulose 5-phosphate in the cytosol. 1-deoxy-D-xylulose 5-phosphate synthase (EC 2.2.1.7), encoded by k141_105_83.
- 1-deoxy-D-xylulose 5-phosphate + H+ + NADPH => 2-C-methyl-D-erythritol 4-phosphate + NADP+ in the cytosol. 1-deoxy-D-xylulose reductoisomerase (EC 1.1.1.267), encoded by k141_146_262.
- 2-C-methyl-D-erythritol 4-phosphate + CTP + H+ => 4-(cytidine 5'-diphospho)-2-C-methyl-D-erythritol + Diphosphate in the cytosol. 2-C-methyl-D-erythritol 4-phosphate cytidylyltransferase (EC 2.7.7.60), encoded by k141_113_227 or k141_113_228.
- 4-(cytidine 5'-diphospho)-2-C-methyl-D-erythritol + ATP => 2-phospho-4-(cytidine 5'-diphospho)-2-C-methyl-D-erythritol + ADP + H+ in the cytosol. 4-(cytidine 5'-diphospho)-2-C-methyl-D-erythritol kinase (EC 2.7.1.148), encoded by k141_77_442.
- 2-phospho-4-(cytidine 5'-diphospho)-2-C-methyl-D-erythritol => 2-C-methyl-D-erythritol 2,4-cyclodiphosphate + CMP in the cytosol. 2-C-methyl-D-erythritol 2,4-cyclodiphosphate synthase (EC 4.6.1.12), encoded by k141_113_228.
- 2-C-methyl-D-erythritol 2,4-cyclodiphosphate + NADH => 1-hydroxy-2-methyl-2-(E)-butenyl 4-diphosphate + H2O + NAD+ in the cytosol. 2C-methyl-D-erythritol 2,4 cyclodiphosphate dehydratase, encoded by k141_79_249.
- 1-hydroxy-2-methyl-2-(E)-butenyl 4-diphosphate + H+ + NADH => Dimethylallyl diphosphate + H2O + NAD+ in the cytosol. 1-hydroxy-2-methyl-2-(E)-butenyl 4-diphosphate reductase (dmpp) (EC 1.17.1.2), encoded by k141_146_109 or k141_77_41.
- Dimethylallyl diphosphate + Isopentenyl diphosphate => Geranyl diphosphate + Diphosphate in the cytosol. Dimethylallyltranstransferase (EC 2.5.1.1), encoded by k141_105_82 or k141_28_83.
- Geranyl diphosphate + Isopentenyl diphosphate => Farnesyl diphosphate + Diphosphate in the cytosol. Geranyltranstransferase (EC 2.5.1.10), encoded by k141_105_82 or k141_146_263 or k141_28_83.
- Farnesyl diphosphate + 5 Isopentenyl diphosphate => All-trans-Octaprenyl diphosphate + 5 Diphosphate in the cytosol. Octaprenyl pyrophosphate synthase (EC 2.5.1.90), encoded by k141_28_83.
- 4-Hydroxybenzoate + All-trans-Octaprenyl diphosphate => 3-Octaprenyl-4-hydroxybenzoate + Diphosphate in the cytosol. Hydroxybenzoate octaprenyltransferase (EC 2.5.1.39), encoded by k141_152_110.
- 3-Octaprenyl-4-hydroxybenzoate + H+ => 2-Octaprenylphenol + CO2 in the cytosol. Octaprenyl-hydroxybenzoate decarboxylase (EC 4.1.1.98), encoded by k141_107_8 or k141_79_76 or (k141_107_8 and k141_79_76).
- 2-Octaprenylphenol + 0.5 O2 => 2-Octaprenyl-6-hydroxyphenol in the cytosol. 2-Octaprenylphenol hydroxylase, encoded by k141_107_14.
- 2-Octaprenylphenol + H+ + NADPH + O2 => 2-Octaprenyl-6-hydroxyphenol + H2O + NADP+ in the cytosol. 2-Octaprenylphenol hydroxylase (NADPH), encoded by k141_113_63.
- Farnesyl diphosphate + 8 Isopentenyl diphosphate + H+ => 8 Diphosphate + Undecaprenyl diphosphate in the cytosol. Undecaprenyl diphosphate synthase (EC 2.5.1.31), encoded by k141_146_263 or (k141_146_263 and k141_28_83).
- Isopentenyl diphosphate <=> Dimethylallyl diphosphate in the cytosol. Isopentenyl-diphosphate D-isomerase (EC 5.3.3.2), encoded by k141_113_79 or k141_18_66.
- 1-hydroxy-2-methyl-2-(E)-butenyl 4-diphosphate + H+ + NADH => H2O + Isopentenyl diphosphate + NAD+ in the cytosol. 1-hydroxy-2-methyl-2-(E)-butenyl 4-diphosphate reductase (ipdp) (EC 1.17.1.2), encoded by k141_146_109 or k141_77_41.
- 1-deoxy-D-xylulose 5-phosphate + NAD+ + O-Phospho-4-hydroxy-L-threonine => CO2 + 2 H2O + H+ + NADH + Pyridoxine 5'-phosphate + Phosphate in the cytosol. Pyridoxine 5'-phosphate synthase, encoded by k141_48_151 or (k141_146_135 and k141_79_292) or (k141_48_151 and k141_79_292).
- O2 + Pyridoxine 5'-phosphate => Hydrogen peroxide + Pyridoxal 5'-phosphate in the cytosol. Pyridoxine 5'-phosphate oxidase (EC 1.4.3.5), encoded by k141_142_99.
- D-Alanine + Pyridoxal 5'-phosphate => Pyridoxamine 5'-phosphate + Pyruvate in the cytosol. D-alanine transaminase, encoded by k141_48_332 or k141_79_279 or (k141_48_332 and k141_79_279).
- H2O + O2 + Pyridoxamine 5'-phosphate => Hydrogen peroxide + Ammonium + Pyridoxal 5'-phosphate in the cytosol. Pyridoxamine 5'-phosphate oxidase (EC 1.4.3.5), encoded by k141_142_99.
- L-Alanine + Pyridoxal 5'-phosphate => Pyridoxamine 5'-phosphate + Pyruvate in the cytosol. Alanine transaminase, encoded by k141_48_332 or k141_79_279 or (k141_48_332 and k141_79_279).
- H2O + Pyridoxal 5'-phosphate => Phosphate + Pyridoxal in the cytosol. Pyridoxal 5-phosphate phosphatase (EC 3.1.3.74), encoded by k141_105_57 or k141_107_42 or k141_48_139 or k141_48_229.
- ATP + Pyridoxal => ADP + H+ + Pyridoxal 5'-phosphate in the cytosol. Pyridoxal kinase (EC 2.7.1.35), encoded by k141_142_97 or k141_79_170.
- H2O + Pyridoxine 5'-phosphate => Phosphate + Pyridoxine in the cytosol. Pyridoxine 5-phosphate phosphatase (EC 3.1.3.74), encoded by k141_48_229.
- ATP + Pyridoxine => ADP + H+ + Pyridoxine 5'-phosphate in the cytosol. Pyridoxine kinase (EC 2.7.1.35), encoded by k141_142_97 or k141_79_170.
- ATP + L-Cysteine + 1-deoxy-D-xylulose 5-phosphate + L-Tyrosine => 4-Hydroxy-benzyl alcohol + 4-Methyl-5-(2-phosphoethyl)-thiazole + L-Alanine + AMP + CO2 + H2O + H+ + Diphosphate in the cytosol. Thiazole phosphate synthesis, encoded by k141_105_86 or k141_133_11 or k141_142_139 or k141_48_288 or k141_79_264 or (k141_105_80 and k141_133_13) or (k141_142_139 and k141_48_288) or (k141_48_288 and k141_79_264) or (k141_105_80 and k141_133_11 and k141_79_264) or (k141_105_79 and k141_105_80 and k141_133_10 and k141_133_11 and k141_133_13) or (k141_105_80 and k141_133_10 and k141_133_11 and k141_133_13 and k141_79_264) or (k141_105_80 and k141_133_10 and k141_133_11 and k141_133_12 and k141_133_13 and k141_79_264).
- 2-Methyl-4-amino-5-hydroxymethylpyrimidine diphosphate + 4-Methyl-5-(2-phosphoethyl)-thiazole + H+ => Diphosphate + Thiamin monophosphate in the cytosol. Thiamine-phosphate diphosphorylase (EC 2.5.1.3), encoded by k141_133_14 or k141_141_130.
- ATP + Thiamin monophosphate => ADP + Thiamine diphosphate in the cytosol. Thiamine-phosphate kinase (EC 2.7.4.16), encoded by k141_105_80 or k141_105_86.
- H2O + Thiamine diphosphate => H+ + Phosphate + Thiamin monophosphate in the cytosol. Thiamin pyrophosphatase (EC 3.6.1.-, 3.6.1.15), encoded by k141_113_15 or k141_77_296.
- L-Alanine + H+ + Pimeloyl-CoA <=> 8-Amino-7-oxononanoate + CO2 + CoA in the cytosol. 8-amino-7-oxononanoate synthase (EC 2.3.1.47), encoded by k141_143_46 or k141_18_78 or k141_48_239.
- 8-Amino-7-oxononanoate + S-Adenosyl-L-methionine <=> S-Adenosyl-4-methylthio-2-oxobutanoate + 7,8-Diaminononanoate in the cytosol. Adenosylmethionine-8-amino-7-oxononanoate transaminase (EC 2.6.1.62), encoded by k141_48_237.
- ATP + CO2 + 7,8-Diaminononanoate => ADP + Dethiobiotin + 3 H+ + Phosphate in the cytosol. Dethiobiotin synthase (EC 6.3.3.3), encoded by k141_142_53 or k141_48_241.
- L-Cysteine + Dethiobiotin <=> L-Alanine + Biotin + 2 H+ in the cytosol. Biotin synthase (ala-L producing), encoded by k141_48_238.
- Dethiobiotin + 2 Sulfur <=> Biotin + Hydrogen sulfide in the cytosol. Biotin synthase (EC 2.8.1.6), encoded by k141_48_238.
- S-Adenosyl-L-methionine + Dethiobiotin + Sulfur => Biotin + 5'-Deoxyadenosine + H+ + L-Methionine in the cytosol. Biotin synthase (EC 2.8.1.6), encoded by k141_48_238.
- 2 S-Adenosyl-L-methionine + Dethiobiotin + Sulfur => Biotin + 2 5'-Deoxyadenosine + 2 L-Methionine in the cytosol. DTBTST, encoded by k141_48_238.
- 2-Oxoglutarate + H+ + Isochorismate => 2-succinyl-5-enolpyruvyl-6-hydroxy-3-cyclohexene-1-carboxylate + CO2 in the cytosol. 2-succinyl-5-enolpyruvyl-6-hydroxy-3-cyclohexene-1-carboxylate synthase (EC 2.2.1.9), encoded by k141_79_33.
- 2-succinyl-5-enolpyruvyl-6-hydroxy-3-cyclohexene-1-carboxylate => 2-Succinyl-6-hydroxy-2,4-cyclohexadiene-1-carboxylate + Pyruvate in the cytosol. 2-succinyl-6-hydroxy-2,4-cyclohexadiene 1-carboxylate synthase (EC 4.2.99.20), encoded by k141_79_32 or k141_79_33.
- H2O + O-Phospho-4-hydroxy-L-threonine => 4-Hydroxy-L-threonine + Phosphate in the cytosol. 4-Hydroxy-L-threonine synthase (EC 4.2.3.1), encoded by k141_146_85.
- 4-Hydroxy-L-threonine + ATP => ADP + H+ + O-Phospho-4-hydroxy-L-threonine in the cytosol. 4-Hydroxy-L-threonine kinase (EC 2.7.1), encoded by k141_146_84.
- Chorismate + L-Glutamine => 4-amino-4-deoxychorismate + L-Glutamate in the cytosol. 4-amino-4-deoxychorismate synthase (EC 2.6.1.85), encoded by k141_142_307 or k141_64_161 or (k141_142_307 and k141_64_161).
- 4-amino-4-deoxychorismate => 4-Aminobenzoate + H+ + Pyruvate in the cytosol. 4-aminobenzoate synthase (EC 4.1.3.38), encoded by k141_142_307 or k141_152_111 or k141_64_161 or k141_77_258 or k141_77_259.
- Adenosyl cobinamide + ATP => Adenosyl cobinamide phosphate + ADP + H+ in the cytosol. Adenosyl cobinamide kinase (EC 2.7.1.156), encoded by k141_61_16 or k141_77_268.
- 5-amino-1-(5-phospho-D-ribosyl)imidazole + H2O + NAD+ => 4-Amino-2-methyl-5-phosphomethylpyrimidine + 2 Formate + 3 H+ + NADH in the cytosol. 4-amino-2-methyl-5-phosphomethylpyrimidine synthetase, encoded by k141_133_15.
- 4-Amino-2-methyl-5-phosphomethylpyrimidine + ATP => 2-Methyl-4-amino-5-hydroxymethylpyrimidine diphosphate + ADP in the cytosol. Phosphomethylpyrimidine kinase (EC 2.7.4.7), encoded by k141_141_130.
- 2-Methyl-4-amino-5-hydroxymethylpyrimidine diphosphate + H2O => 4-Amino-2-methyl-5-phosphomethylpyrimidine + H+ + Phosphate in the cytosol. 2-Methyl-4-amino-5-hydroxymethylpyrimidine diphosphatase, encoded by k141_105_57 or k141_77_296.
- L-Aspartate + H+ => Beta-Alanine + CO2 in the cytosol. Aspartate 1-decarboxylase (EC 4.1.1.11, 4.1.1.15), encoded by k141_146_217 or k141_41_1.
- Beta-Alanine + ATP + (R)-Pantoate => AMP + H+ + (R)-Pantothenate + Diphosphate in the cytosol. Pantothenate synthase (EC 6.3.2.1), encoded by k141_146_220.
- ATP + (R)-Pantothenate => D-4'-Phosphopantothenate + ADP + H+ in the cytosol. Pantothenate kinase (EC 2.7.1.33), encoded by k141_19_2.
- D-4'-Phosphopantothenate + CTP + L-Cysteine => N-((R)-4-Phosphopantothenoyl)-L-cysteine + CMP + H+ + Diphosphate in the cytosol. Phosphopantothenate-cysteine ligase (EC 6.3.2.5), encoded by k141_18_99.
- N-((R)-4-Phosphopantothenoyl)-L-cysteine + H+ => CO2 + Pantetheine 4'-phosphate in the cytosol. Phosphopantothenoylcysteine decarboxylase (EC 4.1.1.36), encoded by k141_18_99.
- ATP + H+ + Pantetheine 4'-phosphate => Dephospho-CoA + Diphosphate in the cytosol. Pantetheine-phosphate adenylyltransferase (EC 2.7.7.3), encoded by k141_18_94.
- ATP + Dephospho-CoA => ADP + CoA + H+ in the cytosol. Dephospho-CoA kinase (EC 2.7.1.24), encoded by k141_146_186.
- L-Aspartate + Ubiquinone-8 => H+ + Iminoaspartate + Ubiquinol-8 in the cytosol. L-aspartate oxidase, encoded by k141_79_302.
- L-Aspartate + Fumarate => H+ + Iminoaspartate + Succinate in the cytosol. L-aspartate oxidase (EC 1.5.99), encoded by k141_79_302.
- L-Aspartate + O2 => Hydrogen peroxide + H+ + Iminoaspartate in the cytosol. L-aspartate oxidase (EC 1.4.3.16), encoded by k141_79_302.
- ATP + CoA + Pimelate => AMP + Pimeloyl-CoA + Diphosphate in the cytosol. 6-carboxyhexanoate-CoA ligase (EC 6.2.1.14), no gene assigned.
- Chorismate => 4-Hydroxybenzoate + Pyruvate in the cytosol. Chorismate pyruvate lyase (EC 4.1.3.40), encoded by k141_152_111 or k141_77_258.
- ATP + Cob-I-yrinate-a-c-diamide + H+ <=> Adenosyl-cobyrinate-a-c-diamide + Inorganic triphosphate in the cytosol. Cob I yrinate a c diamide adenosyltransferase 1, encoded by k141_77_582.
- ATP + Cob-I-yrinate-a-c-diamide + H2O => Adenosyl-cobyrinate-a-c-diamide + Phosphate + Diphosphate in the cytosol. Cob I yrinate a c diamide adenosyltransferase 2, encoded by k141_79_199.
- D-Ribulose 5-phosphate => 3,4-dihydroxy-2-butanone 4-phosphate + Formate in the cytosol. 3,4-Dihydroxy-2-butanone-4-phosphate synthase (EC 4.1.99.12), encoded by k141_28_210 or k141_77_591.
- 4-(1-D-Ribitylamino)-5-aminouracil + 3,4-dihydroxy-2-butanone 4-phosphate => 6,7-Dimethyl-8-(1-D-ribityl)lumazine + 2 H2O + Phosphate in the cytosol. Riboflavin synthase (EC 2.5.1.78, 2.5.1.9), encoded by k141_105_88 or k141_142_123 or (k141_105_88 and k141_142_123).
- 2 6,7-Dimethyl-8-(1-D-ribityl)lumazine => 4-(1-D-Ribitylamino)-5-aminouracil + Riboflavin C17H20N4O6 in the cytosol. Riboflavin synthase (EC 2.5.1.9), encoded by k141_105_88 or k141_142_123 or (k141_105_88 and k141_142_123).
- H+ + NADPH + Riboflavin C17H20N4O6 => NADP+ + Reduced riboflavin in the cytosol. Flavin reductase (EC 1.5.1.30, 1.5.1.41), encoded by k141_107_7 or (k141_113_216 and k141_113_217).
- H+ + NADH + Riboflavin C17H20N4O6 => NAD+ + Reduced riboflavin in the cytosol. Flavin reductase (NAD) (EC 1.5.1.36, 1.5.1.41), encoded by k141_105_195 or k141_107_7.
- ATP + Riboflavin C17H20N4O6 => ADP + FMN C17H19N4O9P + H+ in the cytosol. Riboflavin kinase (EC 2.7.1.26), encoded by k141_146_105.
- ATP + FMN C17H19N4O9P + H+ => FAD + Diphosphate in the cytosol. FMN adenylyltransferase (EC 2.7.7.2), encoded by k141_146_105.
- FMN C17H19N4O9P + H+ + NADH => Reduced FMN + NAD+ in the cytosol. FMN reductase (EC 1.5.1.-, 1.5.1.36, 1.5.1.39, 1.5.1.41, 1.5.1.42), encoded by k141_105_195 or k141_107_7 or k141_46_47 or k141_77_124.
- FMN C17H19N4O9P + H+ + NADPH => Reduced FMN + NADP+ in the cytosol. FMN reductase (EC 1.5.1.-, 1.5.1.38, 1.5.1.39), encoded by k141_107_7 or k141_77_124 or (k141_113_216 and k141_113_217).
- 2,3-dihydroxybenzoylserine + H2O => 2,3-Dihydroxybenzoate + L-Serine in the cytosol. 2 3 dihydroxybenzoylserine hydrolase, no gene assigned.
- 2,3-Dihydro-2,3-dihydroxybenzoate + NAD+ <=> 2,3-Dihydroxybenzoate + H+ + NADH in the cytosol. 2,3-dihydro-2,3-dihydroxybenzoate dehydrogenase (EC 1.3.1.28), encoded by k141_48_73 or k141_77_255.
- 2,3-Dihydroxybenzoate + ATP + H+ => (2,3-Dihydroxybenzoyl)adenylate + Diphosphate in the cytosol. 2,3-dihydroxybenzoate adenylate synthase (EC 2.7.7.58), encoded by k141_48_71.
- 3 (2,3-Dihydroxybenzoyl)adenylate + 3 L-seryl-AMP => 6 AMP + Enterochelin + 10 H+ in the cytosol. Enterochelin synthase, encoded by k141_48_59.
- ATP + H+ + L-Serine <=> Diphosphate + L-seryl-AMP in the cytosol. (L-seryl)adenylate synthase, encoded by k141_48_63.
- Dihydromonapterin + H+ + NADPH => NADP+ + Tetrahydromonapterin in the cytosol. Dihydromonapterin reductase, encoded by k141_142_66.
- ATP + 1-deoxy-D-xylulose => ADP + 1-deoxy-D-xylulose 5-phosphate + H+ in the cytosol. 1-Deoxy-D-xylulose kinase (EC 2.7.1), encoded by k141_18_25.
- D-Erythrose 4-phosphate + H2O + NAD+ <=> 4-Phospho-D-erythronate + 2 H+ + NADH in the cytosol. Erythrose 4-phosphate dehydrogenase (EC 1.2.1.72), encoded by k141_113_46 or k141_142_280.
- 4-Phospho-D-erythronate + NAD+ <=> H+ + NADH + 2-Oxo-3-hydroxy-4-phosphobutanoate in the cytosol. Erythronate 4-phosphate (4per) dehydrogenase (EC 1.1.1.290), encoded by k141_113_57 or k141_79_85.
- FAD + H+ + NADH => FADH2 + NAD+ in the cytosol. FAD reductase (EC 1.5.1.36, 1.5.1.37, 1.5.1.45), encoded by k141_107_7.
- FAD + H+ + NADPH => FADH2 + NADP+ in the cytosol. FAD reductase (EC 1.5.1.30, 1.5.1.45), encoded by k141_113_216 and k141_113_217.
- ATP + GDP => AMP + H+ + Guanosine 3',5'-bis(diphosphate) in the cytosol. GDP diphosphokinase (EC 2.7.6.5), encoded by k141_113_192 or k141_18_109.
- H2O + Guanosine 3',5'-bis(diphosphate) => GDP + Diphosphate in the cytosol. Guanosine-3',5'-bis(diphosphate) 3'-diphosphatase (EC 3.1.7.2), encoded by k141_113_194 or k141_18_109.
- Reduced glutathione + H2O => Cys Gly + L-Glutamate in the periplasm. Glutathione hydralase (periplasmic) (EC 3.4.19.13), encoded by k141_64_83.
- GTP + H2O => 2-Amino-4-hydroxy-6-(erythro-1,2,3-trihydroxypropyl)dihydropteridine triphosphate + Formate + H+ in the cytosol. GTP cyclohydrolase I (EC 3.5.4.16), encoded by k141_141_80 or k141_146_229.
- 2-Amino-4-hydroxy-6-(erythro-1,2,3-trihydroxypropyl)dihydropteridine triphosphate + H2O => Dihydroneopterin monophosphate + H+ + Diphosphate in the cytosol. Dihydroneopterin triphosphate pyrophosphatase (EC 3.6.1.67), encoded by k141_105_17 or k141_107_47 or k141_113_120 or k141_142_260 or k141_146_183 or k141_94_7.
- Dihydroneopterin monophosphate + H2O => Dihydroneopterin + Phosphate in the cytosol. Dihydroneopterin monophosphate dephosphorylase (EC 3.6.1.-), encoded by k141_105_119 or k141_105_17 or k141_107_47 or k141_113_120 or k141_94_7.
- Dihydroneopterin <=> 6-hydroxymethyl dihydropterin + Glycolaldehyde in the cytosol. Dihydroneopterin aldolase reversible (EC 4.1.2.25), encoded by k141_28_199 or k141_46_23.
- 6-hydroxymethyl dihydropterin + ATP => 6-hydroxymethyl-dihydropterin pyrophosphate + AMP + H+ in the cytosol. 6-hydroxymethyl-dihydropterin pyrophosphokinase (EC 2.7.6.3), encoded by k141_146_229 or k141_28_93.
- GTP + 3 H2O => 2,5-Diamino-6-(ribosylamino)-4-(3H)-pyrimidinone 5'-phosphate + Formate + 2 H+ + Diphosphate in the cytosol. GTP cyclohydrolase II (25drapp) (EC 3.5.4.25), encoded by k141_28_210 or k141_77_591.
- 2,5-Diamino-6-(ribosylamino)-4-(3H)-pyrimidinone 5'-phosphate + H2O + H+ => 5-Amino-6-(5'-phosphoribosylamino)uracil + Ammonium in the cytosol. Diaminohydroxyphosphoribosylaminopryrimidine deaminase (25drapp) (EC 3.5.4.26), encoded by k141_105_89.
- 5-Amino-6-(5'-phosphoribosylamino)uracil + H+ + NADPH => 5-Amino-6-(5'-phosphoribitylamino)uracil + NADP+ in the cytosol. 5-amino-6-(5-phosphoribosylamino)uracil reductase (EC 1.1.1.193), encoded by k141_105_89.
- 5-Amino-6-(5'-phosphoribitylamino)uracil + H2O => 4-(1-D-Ribitylamino)-5-aminouracil + Phosphate in the cytosol. Pyrimidine phosphatase (EC 3.1.3.-, 3.1.3.104), encoded by k141_105_88 or k141_107_56 or k141_152_141 or k141_48_306.
- ATP + GTP => AMP + Guanosine 3'-diphosphate 5'-triphosphate + H+ in the cytosol. GTP diphosphokinase (EC 2.7.6.5), encoded by k141_113_192 or k141_18_109.
- Guanosine 3'-diphosphate 5'-triphosphate + H2O => GTP + Diphosphate in the cytosol. Guanosine 3'-diphosphate 5'-triphosphate 3'-diphosphatase (EC 3.1.7.2), encoded by k141_113_194 or k141_18_109.
- Guanosine 3'-diphosphate 5'-triphosphate + H2O => H+ + Phosphate + Guanosine 3',5'-bis(diphosphate) in the cytosol. Guanosine-5'-triphosphate,3'-diphosphate diphosphatase (EC 3.6.1.11, 3.6.1.40), encoded by k141_107_87 or k141_79_232.
- 4-Methyl-5-(2-hydroxyethyl)-thiazole + ATP => 4-Methyl-5-(2-phosphoethyl)-thiazole + ADP + H+ in the cytosol. Hydroxyethylthiazole kinase (EC 2.7.1.50), encoded by k141_105_79 or k141_141_129.
- 4-Amino-5-hydroxymethyl-2-methylpyrimidine + ATP => 4-Amino-2-methyl-5-phosphomethylpyrimidine + ADP + H+ in the cytosol. Hydroxymethylpyrimidine kinase (ATP) (EC 2.7.1.49), encoded by k141_141_130 or k141_142_97 or k141_79_165 or k141_79_170.
- Chorismate <=> Isochorismate in the cytosol. Isochorismate synthase (EC 5.4.4.2), encoded by k141_48_70 or k141_79_34.
- H2O + Isochorismate => 2,3-Dihydro-2,3-dihydroxybenzoate + Pyruvate in the cytosol. Isochorismatase (EC 3.3.2.1), encoded by k141_48_72.
- ATP + Lipoate + H+ => Lipoyl-AMP + Diphosphate in the cytosol. Lipoate-ATP adenylate transferase (EC 2.7.7.63, 6.3.1.20), encoded by k141_146_66.
- Lipoyl-AMP => AMP + Lipoate (protein bound) in the cytosol. Lipoyl-adenylate protein ligase, encoded by k141_146_66.
- 3-Methyl-2-oxobutanoate + H2O + 5,10-Methylenetetrahydrofolate => 2-Dehydropantoate + 5,6,7,8-Tetrahydrofolate in the cytosol. 3-methyl-2-oxobutanoate hydroxymethyltransferase (EC 2.1.2.11), encoded by k141_146_221.
- 2-Dehydropantoate + H+ + NADPH => NADP+ + (R)-Pantoate in the cytosol. 2-dehydropantoate 2-reductase (EC 1.1.1.169), encoded by k141_105_78 or k141_107_90.
- H2O + NAD+ => AMP + 2 H+ + NMN in the cytosol. NAD diphosphatase (EC 3.6.1.22, 3.6.1.9), encoded by k141_133_17 or k141_79_163.
- ATP + H+ + NMN => NAD+ + Diphosphate in the cytosol. Nicotinamide-nucleotide adenylyltransferase (EC 2.7.7.1, 2.7.7.18), encoded by k141_146_70 or k141_48_114.
- H2O + NMN => Ammonium + Nicotinate D-ribonucleotide in the cytosol. Nicotinamide-nucleotide amidase (EC 3.5.1.42), encoded by k141_113_278.
- H2O + NMN => H+ + Nicotinamide + Alpha-D-Ribose 5-phosphate in the cytosol. NMN nucleosidase (EC 3.2.2.14), encoded by k141_48_124.
- H2O + Nicotinamide => Nicotinate + Ammonium in the cytosol. Nicotinamidase (EC 3.5.1.19), encoded by k141_107_27 or k141_142_269.
- ATP + H2O + Nicotinate + 5-Phospho-alpha-D-ribose 1-diphosphate => ADP + Nicotinate D-ribonucleotide + Phosphate + Diphosphate in the cytosol. Nicotinic acid mononucleotide pyrophosphorylase (EC 6.3.4.21), encoded by k141_77_61.
- ATP + NAD+ => ADP + H+ + NADP+ in the cytosol. NAD kinase (EC 2.7.1.23), encoded by k141_113_321.
- H2O + NAD+ => ADPribose + H+ + Nicotinamide in the cytosol. NAD nucleosidase (EC 3.2.2.5, 3.2.2.6, 3.5.1.-), no gene assigned.
- ATP + Deamino-NAD+ + Ammonium => AMP + H+ + NAD+ + Diphosphate in the cytosol. NAD synthase (nh3) (EC 6.3.1.5, 6.3.5.1), encoded by k141_142_241.
- H2O + NMN => Phosphate + N Ribosylnicotinamide in the extracellular space. Nmn hydrolysis (EC 3.1.3.-, 3.1.3.5), encoded by k141_113_215.
- ATP + Pyridoxamine => ADP + H+ + Pyridoxamine 5'-phosphate in the cytosol. Pyridoxamine kinase (EC 2.7.1.35), encoded by k141_142_97 or k141_79_170.
- ATP + N Ribosylnicotinamide => ADP + H+ + NMN in the cytosol. Ribosylnicotinamide kinase (EC 2.7.1.22), encoded by k141_146_70.
- H+ + L-Threonine O-3-phosphate => D-1-Aminopropan-2-ol O-phosphate + CO2 in the cytosol. L threonine phosphate decarboxylase (EC 4.1.1.81), encoded by k141_141_204.
- ATP + Thiamin => ADP + H+ + Thiamin monophosphate in the cytosol. Thiamine kinase (EC 2.7.1.89), encoded by k141_77_268.
- S-Adenosyl-L-methionine + NADPH + L-Tyrosine => P-Cresol + 5'-Deoxyadenosine + Dehydroglycine + H+ + L-Methionine + NADP+ in the cytosol. Tyrosine lyase (EC 4.1.99.19), encoded by k141_133_11.
- FADH2 + 2 Iron (Fe3+) => FAD + 2 Fe2+ + 2 H+ in the cytosol. Fe(III) reduction, encoded by k141_107_7.
- [3Fe-4S] damaged iron-sulfur cluster + Fe2+ => [4Fe-4S] iron-sulfur cluster in the cytosol. Iron-sulfur cluster repair, encoded by k141_137_38.
- 2 [4Fe-4S] iron-sulfur cluster + 2 H+ + 2 Nitric oxide => 2 [3Fe-4S] damaged iron-sulfur cluster + 2 Iron (Fe3+) + H2O + Nitrous oxide in the cytosol. Iron-sulfur cluster damage (nitrous oxide, spontaneous), spontaneous (no gene).